One subsystem of AGORA 1.03 Mobiluncus curtisii ATCC 43063, a genome-scale metabolic model of Mobiluncus curtisii ATCC 43063: 8 reactions and 8 genes.

reaction | equation | compartment | EC | gene rule | PMID
2-dehydro-3-deoxy-6-phosphogalactonate aldolase | 2-Dehydro-3-deoxy-D-galactonate 6-phosphate ⇌ Glyceraldehyde 3-phosphate + pyruvate | cytosol | 4.1.2.21, 4.1.2.55 | g.2215.peg.1696 | -
Tagatose-bisphosphate aldolase | D-Tagatose 1,6-biphosphate ⇌ Dihydroxyacetone phosphate + Glyceraldehyde 3-phosphate | cytosol | 4.1.2.40 | g.2215.peg.1383 | -
b-galactosidase | H2O + Lactose → D-Galactose + D-glucose | cytosol | 3.2.1.108, 3.2.1.23 | (g.2215.peg.157 or g.2215.peg.1561) or (g.2215.peg.1561 or g.2215.peg.157) | -
Galactokinase | ATP + D-Galactose → ADP + (2R,3R,4S,5R,6R)-3,4,5-trihydroxy-6-(hydroxymethyl)oxan-2-yl phosphate + H+ | cytosol | - | g.2215.peg.1755 | -
Galactose-1-Phosphate Uridylyltransferase | (2R,3R,4S,5R,6R)-3,4,5-trihydroxy-6-(hydroxymethyl)oxan-2-yl phosphate + H+ + UTP ⇌ Diphosphate + UDP-D-galactose(2-) | cytosol | 2.7.7.10, 2.7.7.64 | g.2215.peg.1619 | -
UDPglucose 4-Epimerase | UDPglucose ⇌ UDP-D-galactose(2-) | cytosol | 5.1.3.2 | g.2215.peg.1597 | -
UDPglucose-Hexose-1-Phosphate Uridylyltransferase | (2R,3R,4S,5R,6R)-3,4,5-trihydroxy-6-(hydroxymethyl)oxan-2-yl phosphate + UDPglucose ⇌ D-Glucose 1-phosphate + UDP-D-galactose(2-) | cytosol | 2.7.7.12 | - | -
UTP-Glucose-1-Phosphate Uridylyltransferase | D-Glucose 1-phosphate + H+ + UTP ⇌ Diphosphate + UDPglucose | cytosol | - | g.2215.peg.1356 | -

Genes: g.2215.peg.1696, g.2215.peg.1755, g.2215.peg.1619, g.2215.peg.1356, g.2215.peg.157, g.2215.peg.1561, g.2215.peg.1383, g.2215.peg.1597

Subsystem: Galactose metabolism